One subsystem of bin_055 (David-Lee86/min-com-choc), a genome-scale metabolic model of an organism or community that the file does not name: 3 reactions and 5 genes.

- a [glycine-cleavage complex H protein] N6-dihydrolipoyl-L-lysine + NAD+ <-> a [glycine-cleavage complex H protein] N6-[(R)-lipoyl]-L-lysine + NADH + H+ in the cytosol. RXN-8629, encoded by (bin_055_contig31_164491_165522_+) or (bin_055_contig28_84284_84487_-) or (bin_055_contig28_85608_85787_-) or (bin_055_contig31_165516_165989_+) or (bin_055_contig28_84502_85584_-).
- glycine + a [glycine-cleavage complex H protein] N6-[(R)-lipoyl]-L-lysine + H+ <-> a [glycine-cleavage complex H protein] N6-aminomethyldihydrolipoyl-L-lysine + CO2 in the cytosol. glycine dehydrogenase (decarboxylating), encoded by (bin_055_contig31_164491_165522_+) or (bin_055_contig28_84284_84487_-) or (bin_055_contig28_85608_85787_-) or (bin_055_contig31_165516_165989_+) or (bin_055_contig28_84502_85584_-).
- a [glycine-cleavage complex H protein] N6-aminomethyldihydrolipoyl-L-lysine + a tetrahydrofolate <-> a [glycine-cleavage complex H protein] N6-dihydrolipoyl-L-lysine + a 5,10-methylenetetrahydrofolate + ammonium in the cytosol. S-aminomethyldihydrolipoylprotein:(6S)-tetrahydrofolate aminomethyltransferase (ammonia-forming), no gene assigned.

Subsystem: glycine biosynthesis II